pentose phosphate pathway (partial) in an organism or community that the file does not name
Subsystem of SRR22360817_bin.11 (ParkinsonLab/Chicken_microbiome), a genome-scale metabolic model of an organism or community that the file does not name. It holds 9 reactions and 1 gene.
The model file names no subsystems; reactions are grouped by the subsystem or pathway that their identifiers have in BiGG, VMH, KEGG or MetaCyc, so a group may be only a fragment of its pathway.

reaction | equation | compartment | EC | gene rule | PMID
D-Fructose 6-phosphate:D-glyceraldehyde-3-phosphate glycolaldehyde transferase | Glyceraldehyde3-phosphate + D-fructose-6-phosphate <-> D-Xylulose5-phosphate + D-Erythrose4-phosphate | cytosol | 2.2.1.1 | k141_40582_2380_4335 | -
Sedoheptulose-7-phosphate:D-glyceraldehyde-3-phosphate glycolaldehyde transferase | Glyceraldehyde3-phosphate + Sedoheptulose7-phosphate <-> ribose-5-phosphate + D-Xylulose5-phosphate | cytosol | 2.2.1.1 | k141_40582_2380_4335 | -
sedoheptulose-7-phosphate:D-glyceraldehyde-3-phosphate glycolaldehydetransferase | ribose-5-phosphate + Aminofructose 6-phosphate <-> Sedoheptulose7-phosphate + Iminoerythrose 4-phosphate | cytosol | 2.2.1.1 | k141_40582_2380_4335 | -
D-Sedoheptulose-7-phosphate:thiamin diphosphate glycolaldehydetransferase | Sedoheptulose7-phosphate + TPP <-> ribose-5-phosphate + 2-(1,2-Dihydroxyethyl)-TPP | cytosol | 2.2.1.1 | k141_40582_2380_4335 | -
D-xylulose-5-phosphate:thiamin diphosphate glycolaldehydetransferase | D-Xylulose5-phosphate + TPP <-> Glyceraldehyde3-phosphate + 2-(1,2-Dihydroxyethyl)-TPP | cytosol | 2.2.1.1 | k141_40582_2380_4335 | -
Sedoheptulose-7-phosphate:D-glyceraldehyde-3-phosphate glycolaldehyde transferase | Glyceraldehyde3-phosphate + Sedoheptulose7-phosphate <-> D-Xylulose5-phosphate + alpha-D-Ribose 5-phosphate | cytosol | 2.2.1.1 | k141_40582_2380_4335 | -
beta-D-Fructose 6-phosphate:D-glyceraldehyde-3-phosphate glycolaldehyde transferase | Glyceraldehyde3-phosphate + 6-O-phosphonato-beta-D-fructofuranose <-> D-Xylulose5-phosphate + D-Erythrose4-phosphate | cytosol | 2.2.1.1 | k141_40582_2380_4335 | -
sedoheptulose-7-phosphate:D-glyceraldehyde-3-phosphate glycolaldehydetransferase | Aminofructose 6-phosphate + alpha-D-Ribose 5-phosphate <-> Sedoheptulose7-phosphate + Iminoerythrose 4-phosphate | cytosol | 2.2.1.1 | k141_40582_2380_4335 | -
D-Sedoheptulose-7-phosphate:thiamin diphosphate glycolaldehydetransferase | Sedoheptulose7-phosphate + TPP <-> 2-(1,2-Dihydroxyethyl)-TPP + alpha-D-Ribose 5-phosphate | cytosol | 2.2.1.1 | k141_40582_2380_4335 | -